Arginine and proline metabolism in an organism or community that the file does not name
Subsystem of Cellulomonas_SEED_model (itsamit/GCM), a genome-scale metabolic model of an organism or community that the file does not name. It holds 22 reactions and 19 genes.
The model file names no subsystems; reactions are grouped by the subsystem or pathway that their identifiers have in BiGG, VMH, KEGG or MetaCyc, so a group may be only a fragment of its pathway.

- H2O + H+ + Creatinine ⇌ NH3 + N-Methylhydantoin in the cytosol_0. Creatinine iminohydrolase (EC 3.5.4.1, 3.5.4.21), encoded by fig|6666666.1000126.peg.923.
- NH3 + 2,5-Dioxopentanoate → H2O + H+ + 1-Pyrroline-4-hydroxy-2-carboxylate in the cytosol_0. 1-Pyrroline-4-hydroxy-2-carboxylate aminohydrolase (decyclizing) (EC 3.5.4.22), encoded by fig|6666666.1000126.peg.921.
- H2O + NADP + gamma-glutamyl-gamma-butyraldehyde → NADPH + 2 H+ + gamma-Glutamyl-GABA in the cytosol_0. gamma-glutamyl-gamma aminobutyric acid dehydrogenase (EC 1.2.1.-), encoded by fig|6666666.1000126.peg.2361.
- NADP + L-Proline ⇌ NADPH + 2 H+ + 1-Pyrroline-5-carboxylate in the cytosol_0. L-Proline:NADP+ 5-oxidoreductase (EC 1.5.1.2), encoded by fig|6666666.1000126.peg.2078.
- NAD + L-Proline ⇌ NADH + 2 H+ + 1-Pyrroline-5-carboxylate in the cytosol_0. L-Proline:NAD+ 5-oxidoreductase (EC 1.5.1.2), encoded by fig|6666666.1000126.peg.2078.
- Carbamoylphosphate + N-Acetylornithine → Phosphate + H+ + N-Acetyl-L-citrulline in the cytosol_0. carbamoyl-phosphate:N2-acetyl-L-ornithine carbamoyltransferase (EC 2.1.3.9), encoded by fig|6666666.1000126.peg.1006.
- H2O + NADP + 4-Aminobutanal → NADPH + 2 H+ + GABA in the cytosol_0. 4-Aminobutyraldehyde:NAD+ oxidoreductase (EC 1.2.1.3), encoded by fig|6666666.1000126.peg.1852 or fig|6666666.1000126.peg.3450.
- L-Arginine + GABA ⇌ Ornithine + 4-Guanidinobutanoate in the cytosol_0. L Arginine 4 aminobutanoate amidinotransferase (EC 2.1.4.1), encoded by fig|6666666.1000126.peg.1007.
- L-Glutamate + N-Acetylornithine ⇌ Ornithine + N-Acetyl-L-glutamate in the cytosol_0. N2-Acetyl-L-ornithine:L-glutamate N-acetyltransferase (EC 2.3.1.35), encoded by fig|6666666.1000126.peg.735.
- Ornithine + H+ → CO2 + Putrescine in the cytosol_0. L ornithine carboxy lyase putrescine forming (EC 4.1.1.17), encoded by fig|6666666.1000126.peg.163.
- 2-Oxoglutarate + Ornithine ⇌ L-Glutamate + L-Glutamate5-semialdehyde in the cytosol_0. L-Ornithine:2-oxo-acid aminotransferase (EC 2.6.1.13), encoded by fig|6666666.1000126.peg.3437.
- ATP + L-Glutamate ⇌ ADP + L-Glutamyl in the cytosol_0. ATP:L-glutamate 5-phosphotransferase (EC 2.7.2.11), encoded by fig|6666666.1000126.peg.1515.
- NADPH + H+ + L-Glutamyl → NADP + Phosphate + L-Glutamate5-semialdehyde in the cytosol_0. L glutamate 5 semialdehyde NADP plus 5 oxidoreductase phosphorylating (EC 1.2.1.41), encoded by fig|6666666.1000126.peg.2644.
- L-Glutamate5-semialdehyde → H2O + H+ + 1-Pyrroline-5-carboxylate in the cytosol_0. L-glutamate 5-semialdehyde dehydratase (spontaneous), encoded by unknown gene.
- H2O + NAD + L-Glutamate5-semialdehyde → NADH + L-Glutamate + 2 H+ in the cytosol_0. L-Glutamate 5-semialdehyde:NAD+ oxidoreductase (EC 1.2.1.88, 1.5.1.12), encoded by fig|6666666.1000126.peg.1146.
- Acetyl-CoA + L-Glutamate → CoA + H+ + N-Acetyl-L-glutamate in the cytosol_0. Acetyl-CoA:L-glutamate N-acetyltransferase (EC 2.3.1.1), encoded by fig|6666666.1000126.peg.735.
- Ornithine + Carbamoylphosphate → Phosphate + H+ + Citrulline in the cytosol_0. Carbamoyl-phosphate:L-ornithine carbamoyltransferase (EC 2.1.3.3), encoded by fig|6666666.1000126.peg.738.
- H2O + NAD + 4-Aminobutanal → NADH + 2 H+ + GABA in the cytosol_0. 4-aminobutanal:NAD+ 1-oxidoreductase (EC 1.2.1.-, 1.2.1.19, 1.2.1.3), encoded by fig|6666666.1000126.peg.3450 or fig|6666666.1000126.peg.1852 or fig|6666666.1000126.peg.2361.
- H2O + NAD + gamma-glutamyl-gamma-butyraldehyde → NADH + 2 H+ + gamma-Glutamyl-GABA in the cytosol_0. rxn05126 (EC 1.2.1.-), encoded by fig|6666666.1000126.peg.2361.
- NADPH + H+ + n-acetylglutamyl-phosphate → NADP + Phosphate + 2-Acetamido-5-oxopentanoate in the cytosol_0. N acetyl L glutamate 5 semialdehyde NADP plus 5 oxidoreductase phosphrylating (EC 1.2.1.38), encoded by fig|6666666.1000126.peg.734.
- ATP + Urea + H2CO3 → ADP + Phosphate + H+ + Allophanate in the cytosol_0. Urea:carbon-dioxide ligase (ADP-forming) (EC 6.3.4.6), encoded by fig|6666666.1000126.peg.3360.
- H2O + 3 H+ + Allophanate → 2 CO2 + 2 NH3 in the cytosol_0. Urea-1-carboxylate amidohydrolase (EC 3.5.1.54), encoded by (fig|6666666.1000126.peg.2091 or fig|6666666.1000126.peg.2090) and unknown gene.